One subsystem of iteration3_140601_iDM2014 (dmccloskey/SBaaS), a genome-scale metabolic model of Escherichia coli str. K-12 substr. MG1655: 117 reactions and 46 genes.

- AMP + ATP => 2 ADP in the cytoplasm. adenylate kinase (EC 2.7.4.3), encoded by adk.
- GTP + AMP => GDP + ADP in the cytoplasm. adentylate kinase (GTP) (EC 2.7.4.10, 2.7.4.4), encoded by adk.
- ATP => cAMP + Diphosphate in the cytoplasm. adenylate cyclase (EC 4.6.1.1), encoded by cyaA.
- H2O + cAMP => AMP + H+ in the cytoplasm. 3',5'-cyclic-nucleotide phosphodiesterase (EC 3.1.4.17, 3.1.4.53), encoded by dosP.
- H2O + AMP => alpha-D-Ribose 5-phosphate + Adenine in the cytoplasm. AMP nucleosidase (EC 3.2.2.4), encoded by amn.
- H2O + Adenine + H+ => Hypoxanthine + Ammonium in the cytoplasm. adenine deaminase (EC 3.5.4.2), encoded by adeD.
- 5-Phospho-alpha-D-ribose 1-diphosphate + Hypoxanthine => Diphosphate + IMP in the cytoplasm. hypoxanthine phosphoribosyltransferase (Hypoxanthine) (EC 2.4.2.8), encoded by gpt or hpt.
- IMP + H2O => Phosphate + Inosine in the cytoplasm. 5'-nucleotidase (IMP) (EC 3.1.3.5, 3.1.3.99), encoded by umpG.
- Inosine + ATP => IMP + ADP + H+ in the cytoplasm. insosine kinase (EC 2.7.1.73), encoded by gsk.
- Phosphate + Inosine => alpha-D-Ribose 1-phosphate + Hypoxanthine in the cytoplasm. purine-nucleoside phosphorylase (Inosine) (EC 2.4.2.1, 2.4.2.15), encoded by xapA or deoD.
- alpha-D-Ribose 1-phosphate + Hypoxanthine => Phosphate + Inosine in the cytoplasm. PUNP5_reverse, encoded by xapA or deoD.
- Hypoxanthine + 2-Deoxy-D-ribose 1-phosphate => Phosphate + Deoxyinosine in the cytoplasm. PUNP6_reverse, encoded by xapA or deoD.
- Phosphate + Deoxyinosine => Hypoxanthine + 2-Deoxy-D-ribose 1-phosphate in the cytoplasm. purine-nucleoside phosphorylase (Deoxyinosine) (EC 2.4.2.1, 2.4.2.4), encoded by xapA or deoD.
- Uracil + 2-Deoxy-D-ribose 1-phosphate => Phosphate + Deoxyuridine in the cytoplasm. DURIPP_reverse, encoded by deoA or deoD.
- Deoxyuridine + ATP => dUMP + ADP + H+ in the cytoplasm. deoxyuridine kinase (ATP:Deoxyuridine) (EC 2.7.1.145, 2.7.1.21), encoded by tdk.
- dUMP + H2O => Phosphate + Deoxyuridine in the cytoplasm. 5'-nucleotidase (dUMP) (EC 3.1.3.5, 3.1.3.89), encoded by yfbR or umpG or yjjG.
- Phosphate + Deoxyuridine => Uracil + 2-Deoxy-D-ribose 1-phosphate in the cytoplasm. deoxyuridine phosphorylase (EC 2.4.2.1, 2.4.2.2, 2.4.2.3), encoded by deoA or deoD.
- 2-Deoxy-D-ribose 1-phosphate + Adenine => Phosphate + Deoxyadenosine in the cytoplasm. PUNP2_reverse, encoded by deoD.
- H2O + Deoxyadenosine + H+ => Ammonium + Deoxyinosine in the cytoplasm. Deoxyadenosine deaminase (EC 3.5.4.4), encoded by add.
- Phosphate + Deoxyadenosine => 2-Deoxy-D-ribose 1-phosphate + Adenine in the cytoplasm. purine-nucleoside phosphorylase (Deoxyadenosine) (EC 2.4.2.1), encoded by deoD.
- 2-Deoxy-D-ribose 1-phosphate + Guanine => Phosphate + Deoxyguanosine in the cytoplasm. PUNP4_reverse, encoded by xapA or deoD.
- Phosphate + Deoxyguanosine => 2-Deoxy-D-ribose 1-phosphate + Guanine in the cytoplasm. purine-nucleoside phosphorylase (Deoxyguanosine) (EC 2.4.2.1, 2.4.2.4), encoded by xapA or deoD.
- Thymine + 2-Deoxy-D-ribose 1-phosphate => Phosphate + Thymidine in the cytoplasm. TMDPP_reverse, encoded by deoA.
- Thymidine + ATP => ADP + dTMP + H+ in the cytoplasm. thymidine kinase (ATP:thymidine) (EC 2.7.1.145, 2.7.1.21), encoded by tdk.
- dTMP + ATP => ADP + dTDP in the cytoplasm. dTMP kinase (EC 2.7.4.12, 2.7.4.13, 2.7.4.9), encoded by tmk.
- dTDP + ATP => dTTP + ADP in the cytoplasm. nucleoside-diphosphate kinase (ATP:dTDP) (EC 2.7.4.6), encoded by adk or ndk.
- dTTP + H2O => Diphosphate + dTMP + H+ in the cytoplasm. Nucleoside triphosphate pyrophosphorylase (dttp) (EC 3.6.1.19, 3.6.1.9), encoded by mazG or nudI.
- H2O + dTMP => Phosphate + Thymidine in the cytoplasm. 5'-nucleotidase (dTMP) (EC 3.1.3.35, 3.1.3.5, 3.1.3.89), encoded by yfbR or umpG or yjjG.
- Phosphate + Thymidine => Thymine + 2-Deoxy-D-ribose 1-phosphate in the cytoplasm. thymidine phosphorylase (EC 2.4.2.2, 2.4.2.4), encoded by deoA.
- dTTP + ADP => dTDP + ATP in the cytoplasm. NDPK4_reverse, encoded by adk or ndk.
- dTDP + ADP => dTMP + ATP in the cytoplasm. DTMPK_reverse, encoded by tmk.
- 5-Phospho-alpha-D-ribose 1-diphosphate + Guanine => Diphosphate + GMP in the cytoplasm. guanine phosphoribosyltransferase (EC 2.4.2.22, 2.4.2.7, 2.4.2.8), encoded by gpt or hpt.
- GMP + ATP => GDP + ADP in the cytoplasm. guanylate kinase (GMP:ATP) (EC 2.7.4.8), encoded by gmk.
- H2O + GMP => Guanosine + Phosphate in the cytoplasm. 5'-nucleotidase (GMP) (EC 3.1.3.5), encoded by umpG.
- Guanosine + ATP => GMP + ADP + H+ in the cytoplasm. guanosine kinase (EC 2.7.1.73), encoded by gsk.
- Guanosine + Phosphate => alpha-D-Ribose 1-phosphate + Guanine in the cytoplasm. purine-nucleoside phosphorylase (Guanosine) (EC 2.4.2.1, 2.4.2.15), encoded by xapA or deoD.
- alpha-D-Ribose 1-phosphate + Guanine => Guanosine + Phosphate in the cytoplasm. PUNP3_reverse, encoded by xapA or deoD.
- alpha-D-Ribose 1-phosphate + Adenine => Phosphate + Adenosine in the cytoplasm. PUNP1_reverse, encoded by deoD.
- H2O + Adenosine + H+ => Inosine + Ammonium in the cytoplasm. Adenosine deaminase (EC 3.5.4.4), encoded by add.
- Adenosine + ATP => H+ + AMP + ADP in the cytoplasm. adenosine kinase (EC 2.7.1.20, 2.7.1.74), encoded by adk.
- Phosphate + Adenosine => alpha-D-Ribose 1-phosphate + Adenine in the cytoplasm. purine-nucleoside phosphorylase (Adenosine) (EC 2.4.2.1), encoded by deoD.
- 5-Phospho-alpha-D-ribose 1-diphosphate + Adenine => Diphosphate + AMP in the cytoplasm. adenine phosphoribosyltransferase (EC 2.4.2.7, 2.4.2.8), encoded by apt.
- alpha-D-Ribose 1-phosphate + Xanthine => Phosphate + Xanthosine in the cytoplasm. PUNP7_reverse, encoded by xapA.
- Phosphate + Xanthosine => alpha-D-Ribose 1-phosphate + Xanthine in the cytoplasm. purine-nucleoside phosphorylase (Xanthosine) (EC 2.4.2.-, 2.4.2.1), encoded by xapA.
- alpha-D-Ribose 1-phosphate + Uracil => Phosphate + Uridine in the cytoplasm. PYNP2r_reverse, encoded by udp.
- Phosphate + Uridine => alpha-D-Ribose 1-phosphate + Uracil in the cytoplasm. pyrimidine-nucleoside phosphorylase (uracil) (EC 2.4.2.2, 2.4.2.3), encoded by udp.
- 5-Phospho-alpha-D-ribose 1-diphosphate + Uracil => UMP + Diphosphate in the cytoplasm. uracil phosphoribosyltransferase (EC 2.4.2.9), encoded by upp.
- UMP + H2O => Phosphate + Uridine in the cytoplasm. 5'-nucleotidase (UMP) (EC 3.1.3.5), encoded by umpG or yjjG.
- GTP + Uridine => UMP + GDP + H+ in the cytoplasm. uridine kinase (GTP:Uridine) (EC 2.7.1.48), encoded by udk.
- UMP + ATP => UDP + ADP in the cytoplasm. UMP kinase (EC 2.7.4.14, 2.7.4.22, 2.7.4.4), encoded by cmk or pyrH.
- Nicotinamide adenine dinucleotide - reduced + Uracil + H+ => Nicotinamide adenine dinucleotide + 5,6-dihydrouracil in the cytoplasm. DURADx_reverse, encoded by preA and preT.
- 5,6-dihydrouracil + Nicotinamide adenine dinucleotide => Nicotinamide adenine dinucleotide - reduced + Uracil + H+ in the cytoplasm. dihydrouracil dehydrogenase (NAD) (EC 1.3.1.1), encoded by preA and preT.
- 5-Phospho-alpha-D-ribose 1-diphosphate + Xanthine => Diphosphate + Xanthosine 5'-phosphate in the cytoplasm. xanthine phosphoribosyltransferase (EC 2.4.2.22, 2.4.2.8), encoded by gpt.
- H2O + Xanthosine 5'-phosphate => Phosphate + Xanthosine in the cytoplasm. 5'-nucleotidase (XMP) (EC 3.1.3.5), encoded by umpG.
- dUMP + 5,10-Methylenetetrahydrofolate => 7,8-Dihydrofolate + dTMP in the cytoplasm. thymidylate synthase (EC 2.1.1.45), encoded by thyA.
- H+ + 2 ATP => P1,P4-Bis(5'-adenosyl) tetraphosphate + Diphosphate in the cytoplasm. Ap4A synthetase (EC 2.7.7), encoded by lysU.
- P1,P4-Bis(5'-adenosyl) tetraphosphate + H2O => 2 ADP + 2 H+ in the cytoplasm. Ap4A hydrolase (EC 3.6.1.41), encoded by apaH.
- H2O + ATP + H+ => ITP + Ammonium in the cytoplasm. ATP amine hydrolysis (spontaneous) (EC 3.5.4.17, 3.5.4.18), spontaneous (no gene).
- AMP + ITP => IDP + ADP in the cytoplasm. adentylate kinase (ITP), encoded by adk.
- IDP + ADP => AMP + ITP in the cytoplasm. ADK4_reverse, encoded by adk.
- ITP + H2O => Phosphate + IDP + H+ in the cytoplasm. nucleoside-triphosphatase (ITP) (EC 3.6.1, 3.6.1.5), encoded by rsgA or yjjX.
- ITP + H2O => Diphosphate + IMP + H+ in the cytoplasm. Nucleoside triphosphate pyrophosphorylase (itp) (EC 3.6.1.-, 3.6.1.8, 3.6.1.9), encoded by rdgB.
- H2O + CMP => alpha-D-Ribose 5-phosphate + Cytosine in the cytoplasm. CMP nucleosidase (EC 3.2.2.10), no gene assigned.
- H2O + Cytosine + H+ => Uracil + Ammonium in the cytoplasm. Cytosine deaminase (EC 3.5.4.1), encoded by codA.
- CMP + ATP => CDP + ADP in the cytoplasm. cytidylate kinase (CMP) (EC 2.7.4.14, 2.7.4.25), encoded by cmk.
- CDP + ATP => ADP + CTP in the cytoplasm. nucleoside-diphosphate kinase (ATP:CDP) (EC 2.7.4.6), encoded by ndk or adk.
- H2O + CTP => Phosphate + CDP + H+ in the cytoplasm. nucleoside-triphosphatase (CTP) (EC 3.6.1.15, 3.6.1.5), encoded by rsgA.
- Reduced thioredoxin + CDP => Oxidized thioredoxin + H2O + dCDP in the cytoplasm. ribonucleoside-diphosphate reductase (CDP) (EC 1.17.4.1), encoded by ((nrdA and nrdB) and trxA) or ((nrdA and nrdB) and trxC).
- dCDP + ATP => dCTP + ADP in the cytoplasm. nucleoside-diphosphate kinase (ATP:dCDP) (EC 2.7.4.6), encoded by adk or ndk.
- dCTP + H2O => dCMP + Diphosphate + H+ in the cytoplasm. Nucleoside triphosphate pyrophosphorylase (dctp) (EC 3.6.1.12, 3.6.1.65, 3.6.1.9), encoded by mazG or nudI or nudG.
- dCMP + ATP => ADP + dCDP in the cytoplasm. cytidylate kinase (dCMP) (EC 2.7.4.13, 2.7.4.14, 2.7.4.25), encoded by cmk.
- ADP + dCDP => dCMP + ATP in the cytoplasm. CYTK2_reverse, encoded by cmk.
- dCMP + H2O => Phosphate + Deoxycytidine in the cytoplasm. 5'-nucleotidase (dCMP) (EC 3.1.3.5, 3.1.3.89), encoded by umpG or yfbR.
- Deoxycytidine + H2O + H+ => Ammonium + Deoxyuridine in the cytoplasm. deoxycytidine deaminase (EC 3.5.4.5), encoded by cdd.
- dCTP + ADP => dCDP + ATP in the cytoplasm. NDPK7_reverse, encoded by adk or ndk.
- CDP + ADP => CMP + ATP in the cytoplasm. CYTK1_reverse, encoded by cmk.
- H2O + CTP => Diphosphate + CMP + H+ in the cytoplasm. Nucleoside triphosphate pyrophosphorylase (ctp) (EC 3.6.1.65, 3.6.1.8, 3.6.1.9), encoded by nudG or mazG.
- ADP + CTP => CDP + ATP in the cytoplasm. NDPK3_reverse, encoded by ndk or adk.
- GTP => 3',5'-Cyclic GMP + Diphosphate in the cytoplasm. guanylate cyclase (EC 4.6.1.1, 4.6.1.2), no gene assigned.
- 3',5'-Cyclic GMP + H2O => GMP + H+ in the cytoplasm. 3',5'-cyclic-nucleotide phosphodiesterase (EC 3.1.4.17, 3.1.4.35), encoded by dosP.
- GDP + ATP => GTP + ADP in the cytoplasm. nucleoside-diphosphate kinase (ATP:GDP) (EC 2.7.4.6), encoded by adk or ndk.
- UDP + ATP => UTP + ADP in the cytoplasm. nucleoside-diphosphate kinase (ATP:UDP) (EC 2.7.4.6), encoded by adk or ndk.
- H2O + UTP => UMP + Diphosphate + H+ in the cytoplasm. Nucleoside triphosphate pyrophosphorylase (utp) (EC 3.6.1.8, 3.6.1.9), encoded by mazG.
- UTP + ADP => UDP + ATP in the cytoplasm. NDPK2_reverse, encoded by adk or ndk.
- H2O + CMP => Phosphate + Cytidine in the cytoplasm. 5'-nucleotidase (CMP) (EC 3.1.3.5, 3.1.3.91), encoded by umpG.
- H2O + Cytidine + H+ => Uridine + Ammonium in the cytoplasm. cytidine deaminase (EC 3.5.4.5), encoded by cdd.
- Cytidine + GTP => GDP + CMP + H+ in the cytoplasm. cytidine kinase (GTP) (EC 2.7.1.213, 2.7.1.48), encoded by udk.
- AMP + H2O => Phosphate + Adenosine in the cytoplasm. 5'-nucleotidase (AMP) (EC 3.1.3.5), encoded by umpG.
- H2O + ATP => Phosphate + ADP + H+ in the cytoplasm. nucleoside-triphosphatase (ATP) (EC 3.6.1.15, 3.6.1.3, 3.6.1.5), encoded by hscC or rsgA.
- GTP + H2O => Phosphate + GDP + H+ in the cytoplasm. nucleoside-triphosphatase (GTP) (EC 3.6.1.15, 3.6.1.5, 3.6.5.1), encoded by rsgA.
- GTP + H2O => Diphosphate + GMP + H+ in the cytoplasm. Nucleoside triphosphate pyrophosphorylase (gtp) (EC 3.6.1.-, 3.6.1.8, 3.6.1.9), encoded by mutT or mazG.
- H2O + ATP => Diphosphate + AMP + H+ in the cytoplasm. Nucleoside triphosphate pyrophosphorylase (atp) (EC 3.6.1.8, 3.6.1.9), encoded by mazG.
- GTP + H2O => Inorganic triphosphate + Guanosine in the cytoplasm. Nucleoside triphosphate tripolyhydrolase, encoded by dgt.
- Reduced thioredoxin + ADP => dADP + Oxidized thioredoxin + H2O in the cytoplasm. ribonucleoside-diphosphate reductase (ADP) (EC 1.17.4.1), encoded by ((nrdA and nrdB) and trxC) or ((nrdA and nrdB) and trxA).
- dADP + ATP => dATP + ADP in the cytoplasm. nucleoside-diphosphate kinase (ATP:dADP) (EC 2.7.4.6), encoded by adk or ndk.
- H2O + dATP + H+ => dITP + Ammonium in the cytoplasm. dATP amine hydrolysis (spontaneous), spontaneous (no gene).
- dITP + H2O => dIMP + Diphosphate + H+ in the cytoplasm. Nucleoside triphosphate pyrophosphorylase (ditp) (EC 3.6.1.-, 3.6.1.66), encoded by rdgB.
- dIMP + H2O => Phosphate + Deoxyinosine in the cytoplasm. 5'-nucleotidase (dIMP), encoded by yfbR or umpG.
- H2O + dATP => Diphosphate + dAMP + H+ in the cytoplasm. Nucleoside triphosphate pyrophosphorylase (datp) (EC 3.6.1.19, 3.6.1.9), encoded by mazG or nudB.
- dAMP + ATP => dADP + ADP in the cytoplasm. deoxyadenylate kinase (EC 2.7.4.11, 2.7.4.13, 2.7.4.3), encoded by adk.
- ADP + dADP => dAMP + ATP in the cytoplasm. DADK_reverse, encoded by adk.
- H2O + dAMP => Phosphate + Deoxyadenosine in the cytoplasm. 5'-nucleotidase (dAMP) (EC 3.1.3.5, 3.1.3.89), encoded by yfbR or umpG.
- dATP + ADP => dADP + ATP in the cytoplasm. NDPK8_reverse, encoded by adk or ndk.
- GDP + Reduced thioredoxin => Oxidized thioredoxin + H2O + dGDP in the cytoplasm. ribonucleoside-diphosphate reductase (GDP) (EC 1.17.4.1), encoded by ((nrdA and nrdB) and trxA) or ((nrdA and nrdB) and trxC).
- dGDP + ATP => dGTP + ADP in the cytoplasm. nucleoside-diphosphate kinase (ATP:dGDP) (EC 2.7.4.6), encoded by adk or ndk.
- H2O + dGTP => dGMP + Diphosphate + H+ in the cytoplasm. Nucleoside triphosphate pyrophosphorylase (dgtp) (EC 3.6.1.-, 3.6.1.19, 3.6.1.9), encoded by mutT or mazG.
- dGMP + ATP => ADP + dGDP in the cytoplasm. deoxyguanylate kinase (dGMP:ATP) (EC 2.7.4.12, 2.7.4.13, 2.7.4.8), encoded by gmk.
- ADP + dGDP => dGMP + ATP in the cytoplasm. DGK1_reverse, encoded by gmk.
- dGMP + H2O => Phosphate + Deoxyguanosine in the cytoplasm. 5'-nucleotidase (dGMP) (EC 3.1.3.5, 3.1.3.89), encoded by yfbR or umpG.
- dGTP + H2O => Deoxyguanosine + Inorganic triphosphate in the cytoplasm. Nucleoside triphosphate tripolyhydrolase (EC 3.1.5.1), encoded by dgt.
- dGTP + ADP => ATP + dGDP in the cytoplasm. NDPK5_reverse, encoded by adk or ndk.
- 2 ADP => AMP + ATP in the cytoplasm. ADK1_reverse, encoded by adk.
- GDP + ADP => GTP + AMP in the cytoplasm. ADK3_reverse, encoded by adk.
- ADP + GDP => GMP + ATP in the cytoplasm. GK1_reverse, encoded by gmk.
- GTP + ADP => GDP + ATP in the cytoplasm. NDPK1_reverse, encoded by adk or ndk.
- UDP + ADP => UMP + ATP in the cytoplasm. UMPK_reverse, encoded by cmk or pyrH.
- UDP + Reduced thioredoxin + ATP => Oxidized thioredoxin + Diphosphate + dUMP + ADP + H+ in the cytoplasm. udp_to_dump_aerobic, no gene assigned.

Genes: add, adeD, adk, cyaA, apt, amn, apaH, lysU, codA, cdd, udk, cmk, gmk, tmk, preA, preT, tdk, deoA, deoD, gsk, gpt, hpt, ndk, yfbR, umpG, yjjG, hscC, rsgA, yjjX, mutT, mazG, rdgB, nudI, nudG, nudB, dgt, dosP, xapA, udp, nrdA, nrdB, trxC, trxA, thyA, pyrH, upp

Subsystem: Nucleotide Salvage Pathway